One subsystem of Generated by homology with MetaCyc database (JunGeng/Microbiota-D3), a genome-scale metabolic model of Haemophilus haemolyticus: 3 reactions and 3 genes.

reaction | equation | compartment | EC | gene rule | PMID
dihydroneopterin aldolase;7,8-dihydroneopterin aldolase | 7,8-dihydroneopterin → 6-(hydroxymethyl)-7,8-dihydropterin + glycolaldehyde | system | 4.1.2.25 | WP_005644586.1 | -
2-amino-4-hydroxy-6-hydroxymethyldihydropteridine pyrophosphokinase;ATP:2-amino-4-hydroxy-6-hydroxymethyl-7,8-dihydropteridine 6-diphosphotransferase;2-amino-4-hydroxy-6-hydroxymethyldihydropteridine diphosphokinase;6-hydroxymethyl-7,8-dihydropterin pyrophosphokinase | 6-(hydroxymethyl)-7,8-dihydropterin + ATP → AMP + (7,8-dihydropterin-6-yl)methyl diphosphate + H+ | system | 2.7.6.3 | WP_005646094.1 | -
GTP cyclohydrolase II | GTP + 3 H2O → 2,5-diamino-6-(5-phospho-D-ribosylamino)pyrimidin-4(3H)-one + formate + diphosphate + 2 H+ | system | 3.5.4.25 | WP_005635373.1 | -

Genes: WP_005646094.1, WP_005644586.1, WP_005635373.1

Subsystem: 6-hydroxymethyl-dihydropterin diphosphate biosynthesis III (Chlamydia)